Escherichia coli (bioasp/precursor): 3-phenylpropanoate and 3-(3-hydroxyphenyl)propanoate degradation to 2-hydroxypentadienoate
Organism: Escherichia coli
4 reactions.
The model file names no subsystems; reactions are grouped by the subsystem or pathway that their identifiers have in BiGG, VMH, KEGG or MetaCyc, so a group may be only a fragment of its pathway.

1. _2-hydroxy-6-oxonona-2,4-dienedioate hydrolase
   2-hydroxy-6-oxonona-2,4-diene-1,9-dioate -> 2-oxopentenoate + succinate  (NA)

2. _3-(3-hydroxyphenyl)propanoate hydroxylase
   3-(3-hydroxyphenyl)propionate -> 3-(2,3-dihydroxyphenyl)propionate  (NA)

3. _3-phenylpropanoate dioxygenase
   3-phenylpropionate -> 3-(5,6-dihydroxycyclohexa-1,3-dien-1-yl)propanoate  (NA)

4. _3-(cis-5,6-dihydroxycyclohexa-1,3-dien-1-yl)propanoate dehydrogenase
   3-(5,6-dihydroxycyclohexa-1,3-dien-1-yl)propanoate -> 3-(2,3-dihydroxyphenyl)propionate  (NA)